Vitamin B6 metabolism in Bacillus cereus (strain AH187)
Subsystem of Path2Models BMID000000141172, a genome-scale metabolic model of Bacillus cereus (strain AH187). It holds 15 reactions and 8 genes.
The model assigns no subsystems; reactions are grouped by the KEGG pathway of their KEGG reaction, so a group may be only a fragment of its pathway. Arrows are two-way because the pipeline did not curate directions.

- H(+) + pyridoxamine 5'-phosphate(1-) + ADP ⇌ ATP + pyridoxaminium(1+) in the intracellular. ATP:pyridoxal 5'-phosphotransferase (EC 2.7.1.35), encoded by BCAH187_A5593.
- H2O + pyridoxamine 5'-phosphate(1-) ⇌ pyridoxaminium(1+) + phosphate in the intracellular. pyridoxamine-5'-phosphate phosphohydrolase (EC 3.1.3.74), encoded by BCAH187_A5593.
- H(+) + pyridoxine 5'-phosphate(2-) + ADP ⇌ ATP + pyridoxine in the intracellular. ATP:pyridoxine 5'-phosphotransferase (EC 2.7.1.-, 2.7.1.35), encoded by BCAH187_A5593.
- H2O + pyridoxine 5'-phosphate(2-) ⇌ pyridoxine + phosphate in the intracellular. pyridoxine-5'-phosphate phosphohydrolase (EC 3.1.3.74), encoded by BCAH187_A5593.
- 2 H(+) + (2S)-2-amino-3-oxo-4-(phosphonatooxy)butanoate ⇌ 3-ammonio-2-oxopropyl phosphate(1-) + CO(2) in the intracellular. R07406 (EC 1.1.1.262), no gene assigned.
- H(+) + 2 H2O + pyridoxine 5'-phosphate(2-) + phosphate ⇌ 3-ammonio-2-oxopropyl phosphate(1-) + 1-deoxy-D-xylulose 5-phosphate(2-) in the intracellular. pyridoxine 5'-phosphate synthase (EC 2.6.99.2), no gene assigned.
- dioxygen + pyridoxine 5'-phosphate(2-) ⇌ pyridoxal 5'-phosphate + hydrogen peroxide in the intracellular. Pyridoxine 5-phosphate:oxygen oxidoreductase (EC 1.4.3.5), no gene assigned.
- H(+) + pyridoxal 5'-phosphate + 3 H2O + L-glutamate + phosphate ⇌ D-ribulose 5-phosphate(2-) + L-glutamine zwitterion + D-glyceraldehyde 3-phosphate in the intracellular. Pyridoxal 5-phosphate synthase (EC 4.3.3.6), encoded by BCAH187_A0017 or BCAH187_A0016.
- H(+) + pyridoxal 5'-phosphate + ADP ⇌ ATP + pyridoxal in the intracellular. ATP:pyridoxal 5'-phosphotransferase (EC 2.7.1.35), encoded by BCAH187_A5593.
- pyridoxal + phosphate ⇌ pyridoxal 5'-phosphate + H2O in the intracellular. pyridoxal-5'-phosphate phosphohydrolase (EC 3.1.3.74), encoded by BCAH187_A5593.
- H2O + 4-(phosphonooxy)-L-threonine ⇌ 4-hydroxy-L-threonine + phosphate in the intracellular. O-Phospho-4-hydroxy-L-threonine phospho-lyase (adding water) (EC 4.2.3.1), encoded by BCAH187_A2074.
- 2-oxoglutarate + 4-(phosphonooxy)-L-threonine ⇌ (R)-3-hydroxy-2-oxo-4-(phosphonatoooxy)butanoate + L-glutamate in the intracellular. O-Phospho-4-hydroxy-L-threonine:2-oxoglutarate aminotransferase (EC 2.6.1.52), encoded by BCAH187_A3294 or MetaCyc_GHXM_3242_MONOMER.
- H(+) + NADH(2-) + (R)-3-hydroxy-2-oxo-4-(phosphonatoooxy)butanoate ⇌ 4-O-phosphonato-D-erythronate(3-) + NAD(+) in the intracellular. 4-phospho-D-erythronate:NAD+ 2-oxidoreductase (EC 1.1.1.290), encoded by MetaCyc_GHXM_3241_MONOMER.
- H2O + D-erythrose 4-phosphate(2-) + NAD(+) ⇌ 2 H(+) + NADH(2-) + 4-O-phosphonato-D-erythronate(3-) in the intracellular. D-erythrose 4-phosphate:NAD+ oxidoreductase (EC 1.2.1.72), encoded by MetaCyc_GHXM_5213_MONOMER.
- 2 H(+) + NADH(2-) + (2S)-2-amino-3-oxo-4-(phosphonatooxy)butanoate ⇌ 4-(phosphonooxy)-L-threonine + NAD(+) in the intracellular. NAD-dependent threonine 4-phosphate dehydrogenase (EC 1.1.1.262), no gene assigned.